Thiamine metabolism in Lactobacillus delbrueckii subsp. lactis DSM 20072
Subsystem of Lactobacillus delbrueckii subsp. lactis DSM 20072 strain DSM 20072 (Tjmoutinho/Lactobacillus), a genome-scale metabolic model of Lactobacillus delbrueckii subsp. lactis DSM 20072. It holds 4 reactions and 11 genes.
The model file names no subsystems; reactions are grouped by the subsystem or pathway that their identifiers have in BiGG, VMH, KEGG or MetaCyc, so a group may be only a fragment of its pathway.

- ATP + Thiamin <-> AMP + TPP + H+ in the cytosol. ATP:thiamine diphosphotransferase (EC 2.7.6.2), encoded by 888027_._7_._peg_._550.
- ATP + H+ + Thiamine phosphate <-> ADP + TPP in the cytosol. ATP:thiamin-phosphate phosphotransferase (EC 2.7.4.16), encoded by 888027_._7_._peg_._911.
- H2O + Thiamin -> H+ + Toxopyrimidine + 4-Methyl-5--2-hydroxyethyl-thiazole in the cytosol. Thiamin hydrolase (EC 3.5.99.2), encoded by 888027_._7_._peg_._2234.
- Pyruvate + H+ + Glyceraldehyde3-phosphate -> CO2 + 1-deoxy-D-xylulose5-phosphate in the cytosol. 1-Deoxy-D-xylulose-5-phosphate pyruvate-lyase (carboxylating) (EC 2.2.1.7), encoded by 888027_._7_._peg_._167 or 888027_._7_._peg_._168 or 888027_._7_._peg_._169 or 888027_._7_._peg_._170 or 888027_._7_._peg_._171 or 888027_._7_._peg_._172 or 888027_._7_._peg_._173 or 888027_._7_._peg_._2754.

Genes: 888027_._7_._peg_._550, 888027_._7_._peg_._2234, 888027_._7_._peg_._167, 888027_._7_._peg_._168, 888027_._7_._peg_._169, 888027_._7_._peg_._170, 888027_._7_._peg_._171, 888027_._7_._peg_._172, 888027_._7_._peg_._173, 888027_._7_._peg_._2754, 888027_._7_._peg_._911